# Fatty acid metabolism - Capnocytophaga endodontalis
KEGG pathway capn01212
Organism: Capnocytophaga endodontalis (Prokaryotes > Bacteria > Bacteroidota > Capnocytophaga)
Genes are placed on KEGG's reference pathway by orthology. The organism may not use every step.
Only part of this genome's gene assignments is listed here.
Class: Pathway map

Fatty acid biosynthesis, elongation (module M00083, complete in this genome)
(1) Acetyl-[acyl-carrier protein] + Malonyl-[acyl-carrier protein] => Acetoacetyl-[acp]. Acetyl-[acyl-carrier protein] + Malonyl-[acyl-carrier protein] <=> Acetoacetyl-[acp] + CO2 + Acyl-carrier protein (R04355, EC 2.3.1.179, 2.3.1.41). Catalysed by 3-oxoacyl-[acyl-carrier-protein] synthase I: CBG49_00405, CBG49_02565; 3-oxoacyl-[acyl-carrier-protein] synthase II: CBG49_01190, CBG49_05880, fabF (CBG49_05895).
(2) Acetoacetyl-[acp] => (3R)-3-Hydroxybutanoyl-[acyl-carrier protein]. (3R)-3-Hydroxybutanoyl-[acyl-carrier protein] + NADP+ <=> Acetoacetyl-[acp] + NADPH + H+ (R04533, EC 1.1.1.100). Catalysed by 3-oxoacyl-[acyl-carrier protein] reductase: CBG49_02240, fabG (CBG49_12505).
(3) (3R)-3-Hydroxybutanoyl-[acyl-carrier protein] => But-2-enoyl-[acyl-carrier protein]. (3R)-3-Hydroxybutanoyl-[acyl-carrier protein] <=> But-2-enoyl-[acyl-carrier protein] + H2O (R04428, EC 4.2.1.59). Catalysed by 3-hydroxyacyl-[acyl-carrier-protein] dehydratase: CBG49_07360, CBG49_15595, CBG49_15600; UDP-3-O-[3-hydroxymyristoyl] N-acetylglucosamine deacetylase / 3-hydroxyacyl-[acyl-carrier-protein] dehydratase: CBG49_11815.
(4) But-2-enoyl-[acyl-carrier protein] => Butyryl-[acp]. Butyryl-[acp] + NAD+ <=> But-2-enoyl-[acyl-carrier protein] + NADH + H+ (R04429, EC 1.3.1.9). Catalysed by enoyl-[acyl-carrier protein] reductase I: CBG49_12995; enoyl-[acyl-carrier protein] reductase II: CBG49_08985. Alternatively: Butyryl-[acp] + NADP+ <=> But-2-enoyl-[acyl-carrier protein] + NADPH + H+ (R04430, EC 1.3.1.10). Catalysed by enoyl-[acyl-carrier protein] reductase I: CBG49_12995.
(5) Butyryl-[acp] + Malonyl-[acyl-carrier protein] => 3-Oxohexanoyl-[acp]. Butyryl-[acp] + Malonyl-[acyl-carrier protein] <=> 3-Oxohexanoyl-[acp] + CO2 + Acyl-carrier protein (R04952, EC 2.3.1.179, 2.3.1.41). Catalysed by 3-oxoacyl-[acyl-carrier-protein] synthase I: CBG49_00405, CBG49_02565; 3-oxoacyl-[acyl-carrier-protein] synthase II: CBG49_01190, CBG49_05880, fabF.
(6) 3-Oxohexanoyl-[acp] => (3R)-3-Hydroxyhexanoyl-[acyl-carrier protein]. (3R)-3-Hydroxyhexanoyl-[acyl-carrier protein] + NADP+ <=> 3-Oxohexanoyl-[acp] + NADPH + H+ (R04953, EC 1.1.1.100). Catalysed by 3-oxoacyl-[acyl-carrier protein] reductase: CBG49_02240, fabG.
(7) (3R)-3-Hydroxyhexanoyl-[acyl-carrier protein] => trans-Hex-2-enoyl-[acp]. (3R)-3-Hydroxyhexanoyl-[acyl-carrier protein] <=> trans-Hex-2-enoyl-[acp] + H2O (R04954, EC 4.2.1.59). Catalysed by 3-hydroxyacyl-[acyl-carrier-protein] dehydratase: CBG49_07360, CBG49_15595, CBG49_15600; UDP-3-O-[3-hydroxymyristoyl] N-acetylglucosamine deacetylase / 3-hydroxyacyl-[acyl-carrier-protein] dehydratase: CBG49_11815.
(8) trans-Hex-2-enoyl-[acp] => Hexanoyl-[acp]. Hexanoyl-[acp] + NAD+ <=> trans-Hex-2-enoyl-[acp] + NADH + H+ (R04955, EC 1.3.1.9). Catalysed by enoyl-[acyl-carrier protein] reductase I: CBG49_12995; enoyl-[acyl-carrier protein] reductase II: CBG49_08985. Alternatively: Hexanoyl-[acp] + NADP+ <=> trans-Hex-2-enoyl-[acp] + NADPH + H+ (R04956, EC 1.3.1.10). Catalysed by enoyl-[acyl-carrier protein] reductase I: CBG49_12995.
(9) Hexanoyl-[acp] + Malonyl-[acyl-carrier protein] => 3-Oxooctanoyl-[acp]. Hexanoyl-[acp] + Malonyl-[acyl-carrier protein] <=> 3-Oxooctanoyl-[acp] + CO2 + Acyl-carrier protein (R04957, EC 2.3.1.179, 2.3.1.41). Catalysed by 3-oxoacyl-[acyl-carrier-protein] synthase I: CBG49_00405, CBG49_02565; 3-oxoacyl-[acyl-carrier-protein] synthase II: CBG49_01190, CBG49_05880, fabF.
(10) 3-Oxooctanoyl-[acp] => (3R)-3-Hydroxyoctanoyl-[acyl-carrier protein]. (3R)-3-Hydroxyoctanoyl-[acyl-carrier protein] + NADP+ <=> 3-Oxooctanoyl-[acp] + NADPH + H+ (R04536, EC 1.1.1.100). Catalysed by 3-oxoacyl-[acyl-carrier protein] reductase: CBG49_02240, fabG.
(11) (3R)-3-Hydroxyoctanoyl-[acyl-carrier protein] => trans-Oct-2-enoyl-[acp]. (3R)-3-Hydroxyoctanoyl-[acyl-carrier protein] <=> trans-Oct-2-enoyl-[acp] + H2O (R04537, EC 4.2.1.59). Catalysed by 3-hydroxyacyl-[acyl-carrier-protein] dehydratase: CBG49_07360, CBG49_15595, CBG49_15600; UDP-3-O-[3-hydroxymyristoyl] N-acetylglucosamine deacetylase / 3-hydroxyacyl-[acyl-carrier-protein] dehydratase: CBG49_11815.
(12) trans-Oct-2-enoyl-[acp] => Octanoyl-[acp]. Octanoyl-[acp] + NAD+ <=> trans-Oct-2-enoyl-[acp] + NADH + H+ (R04958, EC 1.3.1.9). Catalysed by enoyl-[acyl-carrier protein] reductase I: CBG49_12995; enoyl-[acyl-carrier protein] reductase II: CBG49_08985. Alternatively: Octanoyl-[acp] + NADP+ <=> trans-Oct-2-enoyl-[acp] + NADPH + H+ (R04959, EC 1.3.1.10). Catalysed by enoyl-[acyl-carrier protein] reductase I: CBG49_12995.
(13) Octanoyl-[acp] + Malonyl-[acyl-carrier protein] => 3-Oxodecanoyl-[acp]. Octanoyl-[acp] + Malonyl-[acyl-carrier protein] <=> 3-Oxodecanoyl-[acp] + CO2 + Acyl-carrier protein (R04960, EC 2.3.1.179, 2.3.1.41). Catalysed by 3-oxoacyl-[acyl-carrier-protein] synthase I: CBG49_00405, CBG49_02565; 3-oxoacyl-[acyl-carrier-protein] synthase II: CBG49_01190, CBG49_05880, fabF.
(14) 3-Oxodecanoyl-[acp] => (3R)-3-Hydroxydecanoyl-[acyl-carrier protein]. (3R)-3-Hydroxydecanoyl-[acyl-carrier protein] + NADP+ <=> 3-Oxodecanoyl-[acp] + NADPH (R04534, EC 1.1.1.100). Catalysed by 3-oxoacyl-[acyl-carrier protein] reductase: CBG49_02240, fabG.
(15) (3R)-3-Hydroxydecanoyl-[acyl-carrier protein] => trans-Dec-2-enoyl-[acp]. (3R)-3-Hydroxydecanoyl-[acyl-carrier protein] <=> trans-Dec-2-enoyl-[acp] + H2O (R04535, EC 4.2.1.59). Catalysed by 3-hydroxyacyl-[acyl-carrier-protein] dehydratase: CBG49_07360, CBG49_15595, CBG49_15600; UDP-3-O-[3-hydroxymyristoyl] N-acetylglucosamine deacetylase / 3-hydroxyacyl-[acyl-carrier-protein] dehydratase: CBG49_11815.
(16) trans-Dec-2-enoyl-[acp] => Decanoyl-[acp]. Decanoyl-[acp] + NAD+ <=> trans-Dec-2-enoyl-[acp] + NADH + H+ (R04961, EC 1.3.1.9). Catalysed by enoyl-[acyl-carrier protein] reductase I: CBG49_12995; enoyl-[acyl-carrier protein] reductase II: CBG49_08985. Alternatively: Decanoyl-[acp] + NADP+ <=> trans-Dec-2-enoyl-[acp] + NADPH + H+ (R04962, EC 1.3.1.10). Catalysed by enoyl-[acyl-carrier protein] reductase I: CBG49_12995.
(17) Decanoyl-[acp] + Malonyl-[acyl-carrier protein] => 3-Oxododecanoyl-[acp]. Decanoyl-[acp] + Malonyl-[acyl-carrier protein] <=> 3-Oxododecanoyl-[acp] + CO2 + Acyl-carrier protein (R04963, EC 2.3.1.179, 2.3.1.41). Catalysed by 3-oxoacyl-[acyl-carrier-protein] synthase I: CBG49_00405, CBG49_02565; 3-oxoacyl-[acyl-carrier-protein] synthase II: CBG49_01190, CBG49_05880, fabF.
(18) 3-Oxododecanoyl-[acp] => (3R)-3-Hydroxydodecanoyl-[acyl-carrier protein]. (3R)-3-Hydroxydodecanoyl-[acyl-carrier protein] + NADP+ <=> 3-Oxododecanoyl-[acp] + NADPH + H+ (R04964, EC 1.1.1.100). Catalysed by 3-oxoacyl-[acyl-carrier protein] reductase: CBG49_02240, fabG.
(19) (3R)-3-Hydroxydodecanoyl-[acyl-carrier protein] => trans-Dodec-2-enoyl-[acp]. (3R)-3-Hydroxydodecanoyl-[acyl-carrier protein] <=> trans-Dodec-2-enoyl-[acp] + H2O (R04965, EC 4.2.1.59). Catalysed by 3-hydroxyacyl-[acyl-carrier-protein] dehydratase: CBG49_07360, CBG49_15595, CBG49_15600; UDP-3-O-[3-hydroxymyristoyl] N-acetylglucosamine deacetylase / 3-hydroxyacyl-[acyl-carrier-protein] dehydratase: CBG49_11815.
(20) trans-Dodec-2-enoyl-[acp] => Dodecanoyl-[acyl-carrier protein]. Dodecanoyl-[acyl-carrier protein] + NAD+ <=> trans-Dodec-2-enoyl-[acp] + NADH + H+ (R04724, EC 1.3.1.9). Catalysed by enoyl-[acyl-carrier protein] reductase I: CBG49_12995; enoyl-[acyl-carrier protein] reductase II: CBG49_08985. Alternatively: Dodecanoyl-[acyl-carrier protein] + NADP+ <=> trans-Dodec-2-enoyl-[acp] + NADPH + H+ (R04725, EC 1.3.1.10). Catalysed by enoyl-[acyl-carrier protein] reductase I: CBG49_12995.
(21) Dodecanoyl-[acyl-carrier protein] + Malonyl-[acyl-carrier protein] => 3-Oxotetradecanoyl-[acp]. Dodecanoyl-[acyl-carrier protein] + Malonyl-[acyl-carrier protein] <=> 3-Oxotetradecanoyl-[acp] + CO2 + Acyl-carrier protein (R04726, EC 2.3.1.179, 2.3.1.41). Catalysed by 3-oxoacyl-[acyl-carrier-protein] synthase I: CBG49_00405, CBG49_02565; 3-oxoacyl-[acyl-carrier-protein] synthase II: CBG49_01190, CBG49_05880, fabF.
(22) 3-Oxotetradecanoyl-[acp] => (3R)-3-Hydroxytetradecanoyl-[acyl-carrier protein]. (3R)-3-Hydroxytetradecanoyl-[acyl-carrier protein] + NADP+ <=> 3-Oxotetradecanoyl-[acp] + NADPH + H+ (R04566, EC 1.1.1.100). Catalysed by 3-oxoacyl-[acyl-carrier protein] reductase: CBG49_02240, fabG.
(23) (3R)-3-Hydroxytetradecanoyl-[acyl-carrier protein] => trans-Tetradec-2-enoyl-[acp]. (3R)-3-Hydroxytetradecanoyl-[acyl-carrier protein] <=> trans-Tetradec-2-enoyl-[acp] + H2O (R04568, EC 4.2.1.59). Catalysed by 3-hydroxyacyl-[acyl-carrier-protein] dehydratase: CBG49_07360, CBG49_15595, CBG49_15600; UDP-3-O-[3-hydroxymyristoyl] N-acetylglucosamine deacetylase / 3-hydroxyacyl-[acyl-carrier-protein] dehydratase: CBG49_11815.
(24) trans-Tetradec-2-enoyl-[acp] => Tetradecanoyl-[acp]. Tetradecanoyl-[acp] + NAD+ <=> trans-Tetradec-2-enoyl-[acp] + NADH + H+ (R04966, EC 1.3.1.9). Catalysed by enoyl-[acyl-carrier protein] reductase I: CBG49_12995; enoyl-[acyl-carrier protein] reductase II: CBG49_08985. Alternatively: Tetradecanoyl-[acp] + NADP+ <=> trans-Tetradec-2-enoyl-[acp] + NADPH + H+ (R04967, EC 1.3.1.10). Catalysed by enoyl-[acyl-carrier protein] reductase I: CBG49_12995.
(25) Tetradecanoyl-[acp] + Malonyl-[acyl-carrier protein] => 3-Oxohexadecanoyl-[acp]. Tetradecanoyl-[acp] + Malonyl-[acyl-carrier protein] <=> 3-Oxohexadecanoyl-[acp] + CO2 + Acyl-carrier protein (R04968, EC 2.3.1.179, 2.3.1.41). Catalysed by 3-oxoacyl-[acyl-carrier-protein] synthase I: CBG49_00405, CBG49_02565; 3-oxoacyl-[acyl-carrier-protein] synthase II: CBG49_01190, CBG49_05880, fabF.
(26) 3-Oxohexadecanoyl-[acp] => (3R)-3-Hydroxypalmitoyl-[acyl-carrier protein]. (3R)-3-Hydroxypalmitoyl-[acyl-carrier protein] + NADP+ <=> 3-Oxohexadecanoyl-[acp] + NADPH + H+ (R04543, EC 1.1.1.100). Catalysed by 3-oxoacyl-[acyl-carrier protein] reductase: CBG49_02240, fabG.
(27) (3R)-3-Hydroxypalmitoyl-[acyl-carrier protein] => trans-Hexadec-2-enoyl-[acp]. (3R)-3-Hydroxypalmitoyl-[acyl-carrier protein] <=> trans-Hexadec-2-enoyl-[acp] + H2O (R04544, EC 4.2.1.59). Catalysed by 3-hydroxyacyl-[acyl-carrier-protein] dehydratase: CBG49_07360, CBG49_15595, CBG49_15600; UDP-3-O-[3-hydroxymyristoyl] N-acetylglucosamine deacetylase / 3-hydroxyacyl-[acyl-carrier-protein] dehydratase: CBG49_11815.
(28) trans-Hexadec-2-enoyl-[acp] => Hexadecanoyl-[acp]. Hexadecanoyl-[acp] + NAD+ <=> trans-Hexadec-2-enoyl-[acp] + NADH + H+ (R04969, EC 1.3.1.9). Catalysed by enoyl-[acyl-carrier protein] reductase I: CBG49_12995; enoyl-[acyl-carrier protein] reductase II: CBG49_08985. Alternatively: Hexadecanoyl-[acp] + NADP+ <=> trans-Hexadec-2-enoyl-[acp] + NADPH + H+ (R04970, EC 1.3.1.10). Catalysed by enoyl-[acyl-carrier protein] reductase I: CBG49_12995.

Fatty acid biosynthesis, initiation (module M00082, complete in this genome)
(1) Acetyl-CoA => Malonyl-CoA. ATP + Acetyl-CoA + HCO3- <=> ADP + Orthophosphate + Malonyl-CoA (R00742, EC 6.4.1.2). Catalysed by acetyl-CoA carboxylase, biotin carboxylase subunit: accC (CBG49_13175); acetyl-CoA carboxylase carboxyl transferase subunit alpha: CBG49_12615; acetyl-CoA carboxylase carboxyl transferase subunit beta: CBG49_01880; acetyl-CoA carboxylase biotin carboxyl carrier protein: accB (CBG49_13180).
(2) Malonyl-CoA => Malonyl-[acyl-carrier protein]. Malonyl-CoA + Acyl-carrier protein <=> CoA + Malonyl-[acyl-carrier protein] (R01626, EC 2.3.1.39). Catalysed by [acyl-carrier-protein] S-malonyltransferase: fabD (CBG49_12480).
(3) From the substrate of step 1: Acetyl-CoA => Acetyl-[acyl-carrier protein]. Reaction R01624.
(4) Acetyl-[acyl-carrier protein] + Malonyl-[acyl-carrier protein] => Acetoacetyl-[acp]. Reaction R04355 (CBG49_00405, CBG49_02565, CBG49_01190, CBG49_05880, fabF), as in step 1 of module M00083.
- Alternative to steps 3-4: Acetyl-CoA + Malonyl-[acyl-carrier protein] => Acetoacetyl-[acp]. Acetyl-CoA + Malonyl-[acyl-carrier protein] <=> Acetoacetyl-[acp] + CoA + CO2 (R10707, EC 2.3.1.180). Catalysed by 3-oxoacyl-[acyl-carrier-protein] synthase III: CBG49_12170, CBG49_13185, CBG49_15605.

Further reactions
- Hexadecanoic acid => Palmitoyl-CoA. ATP + Hexadecanoic acid + CoA <=> AMP + Palmitoyl-CoA + Diphosphate (R01280, EC 6.2.1.3). Catalysed by long-chain-fatty-acid---CoA ligase: CBG49_12240, CBG49_13080.
- Hexadecanoyl-[acp] => 3-Oxostearoyl-[acp]. Hexadecanoyl-[acp] + Malonyl-[acyl-carrier protein] <=> 3-Oxostearoyl-[acp] + Acyl-carrier protein + CO2 (R07762, EC 2.3.1.179, 2.3.1.41). Catalysed by 3-oxoacyl-[acyl-carrier-protein] synthase I: CBG49_00405, CBG49_02565; 3-oxoacyl-[acyl-carrier-protein] synthase II: CBG49_01190, CBG49_05880, fabF.
- 3-Oxostearoyl-[acp] => (3R)-3-Hydroxyoctadecanoyl-[acyl-carrier protein]. 3-Oxostearoyl-[acp] + NADPH + H+ <=> (3R)-3-Hydroxyoctadecanoyl-[acyl-carrier protein] + NADP+ (R07763, EC 1.1.1.100). Catalysed by 3-oxoacyl-[acyl-carrier protein] reductase: CBG49_02240, fabG.
- (3R)-3-Hydroxyoctadecanoyl-[acyl-carrier protein] => (2E)-Octadecenoyl-[acp]. (3R)-3-Hydroxyoctadecanoyl-[acyl-carrier protein] <=> (2E)-Octadecenoyl-[acp] + H2O (R07764, EC 2.3.1.-, 4.2.1.-). Catalysed by 3-hydroxyacyl-[acyl-carrier-protein] dehydratase: CBG49_07360, CBG49_15595, CBG49_15600.
- (2E)-Octadecenoyl-[acp] => Octadecanoyl-[acyl-carrier protein]. (2E)-Octadecenoyl-[acp] + NADH + H+ <=> Octadecanoyl-[acyl-carrier protein] + NAD+ (R07765, EC 1.3.1.9). Catalysed by enoyl-[acyl-carrier protein] reductase I: CBG49_12995; enoyl-[acyl-carrier protein] reductase II: CBG49_08985.

Modules complete in this genome
- beta-Oxidation, acyl-CoA synthesis (M00086)
- Fatty acid biosynthesis, initiation (M00082)
- Fatty acid biosynthesis, elongation (M00083)
